One subsystem of AGORA2 Staphylococcus aureus M1223, a genome-scale metabolic model of Staphylococcus aureus M1223, version 2.01: 9 reactions and 8 genes.

- Acetyl-CoA + Butanoyl-CoA <=> 3-Oxohexanoyl-CoA + CoA in the cytosol. acetyl-CoA C-acyltransferase (butanoyl-CoA) (r) (EC 2.3.1.16), encoded by (WWA_RS08545 or WWA_RS09770 or WWA_RS07935) or (WWA_RS09770 or WWA_RS08545).
- Acetyl-CoA + Hexanoyl-CoA (n-C6:0CoA) <=> 3-Oxooctanoyl-CoA + CoA in the cytosol. acetyl-CoA C-acyltransferase (hexanoyl-CoA) (r) (EC 2.3.1.16), encoded by WWA_RS07935 or WWA_RS09770 or WWA_RS08545.
- Acetyl-CoA + Octanoyl-CoA (n-C8:0CoA) <=> 3-Oxodecanoyl-CoA + CoA in the cytosol. acetyl-CoA C-acyltransferase (octanoyl-CoA) (r) (EC 2.3.1.16), encoded by WWA_RS08545 or WWA_RS09770 or WWA_RS07935.
- Acetyl-CoA + Decanoyl-CoA (n-C10:0CoA) <=> 3-Oxododecanoyl-CoA + CoA in the cytosol. acetyl-CoA C-acyltransferase (decanoyl-CoA) (r) (EC 2.3.1.16), encoded by WWA_RS09770 or WWA_RS08545 or WWA_RS07935.
- Acetyl-CoA + Dodecanoyl-CoA (n-C12:0CoA) <=> 3-Oxotetradecanoyl-CoA + CoA in the cytosol. acetyl-CoA C-acyltransferase (dodecanoyl-CoA) (r) (EC 2.3.1.16), encoded by WWA_RS07935 or WWA_RS08545 or WWA_RS09770.
- Acetyl-CoA + Tetradecanoyl-CoA (n-C14:0CoA) <=> 3-oxopalmitoyl-CoA(4-) + CoA in the cytosol. acetyl-CoA C-acyltransferase (tetradecanoyl-CoA) (r) (EC 2.3.1.16), encoded by WWA_RS08545 or WWA_RS09770 or WWA_RS07935.
- Acetyl-CoA + ATP + Bicarbonate => ADP + H+ + Malonyl-CoA + phosphate in the cytosol. Acetyl Coenzyme A Carboxylase (EC 6.4.1.2), encoded by WWA_RS15200 or WWA_RS15205.
- acyl carrier protein + Malonyl-CoA <=> CoA + Malonyl-[acyl-carrier protein] in the cytosol. Malonyl Coenzyme A-Acp Transacylase (EC 2.3.1.85), encoded by WWA_RS12945.
- acyl carrier protein + Acetyl-CoA <=> Acetyl-ACP + CoA in the cytosol. Acetyl Coenzyme A Acp Transacylase (EC 2.3.1.38), encoded by WWA_RS11440 and WWA_RS11445.

Genes: WWA_RS08545, WWA_RS09770, WWA_RS07935, WWA_RS15200, WWA_RS15205, WWA_RS11440, WWA_RS11445, WWA_RS12945

Subsystem: Fatty acid oxidation